One subsystem of AGORA2 Streptococcus pneumoniae GA44386, a genome-scale metabolic model of Streptococcus pneumoniae GA44386, version 2.01: 8 reactions and 11 genes.

- chorismate + L-glutamine => anthranilate + L-glutamate + H+ + Pyruvate in the cytosol. anthranilate synthase (EC 4.1.3.27), encoded by 760824.3.1792_2.peg or 760824.3.1793_1.peg. MetaNetX MNXR32743.
- anthranilate + 5-Phospho-alpha-D-ribose 1-diphosphate => Diphosphate + N-(5-Phospho-D-ribosyl)anthranilate in the cytosol. anthranilate phosphoribosyltransferase (EC 2.4.2.18), encoded by 760824.3.1791_5.peg. MetaNetX MNXR68365.
- N-(5-Phospho-D-ribosyl)anthranilate <=> 1-(2-Carboxyphenylamino)-1-deoxy-D-ribulose 5-phosphate in the cytosol. phosphoribosylanthranilate isomerase (EC 5.3.1.24), encoded by 760824.3.1789_6.peg. MetaNetX MNXR4422.
- 1-(2-Carboxyphenylamino)-1-deoxy-D-ribulose 5-phosphate + H+ => C-(3-Indolyl)-glycerol 3-phosphate + CO2 + H2O in the cytosol. indole-3-glycerol-phosphate synthase (EC 4.1.1.48), encoded by 760824.3.1790_9.peg. MetaNetX MNXR3091.
- C-(3-Indolyl)-glycerol 3-phosphate + L-serine => Glyceraldehyde 3-phosphate + H2O + L-tryptophan in the cytosol. tryptophan synthase (indoleglycerol phosphate) (EC 4.2.1.20), encoded by 760824.3.1787_10.peg or 760824.3.1788_11.peg. MetaNetX MNXR7565.
- C-(3-Indolyl)-glycerol 3-phosphate <=> Glyceraldehyde 3-phosphate + Indole in the cytosol. (1S,2R)-1-C-(indol-3-yl)glycerol 3-phosphate (EC 4.2.1.20), encoded by CN34_RS12030 and CN34_RS12025. MetaNetX MNXR9546.
- Indole + L-serine => H2O + L-tryptophan in the cytosol. tryptophan synthase (indole) (EC 4.2.1.122, 4.2.1.20), encoded by CN34_RS12030 and CN34_RS12025.
- chorismate + Ammonium => anthranilate + H2O + H+ + Pyruvate in the cytosol. anthranilate synthase 2 (EC 4.1.3.27), encoded by CN34_RS12050 and CN34_RS12055. MetaNetX MNXR81688.

Subsystem: Tryptophan metabolism